AGORA2 Helicobacter pylori Hp A 26: genome-scale metabolic model of Helicobacter pylori Hp A 26 (version 2.01)
AGORA2 reconstructs the metabolism of human-associated microbes: drafts from KBase/ModelSEED refined with the DEMETER pipeline (Heinken et al. 2023, PMID 36658342).

The model has 1251 reactions, 1303 metabolites and 612 genes. Metabolites by compartment: cytoplasm 1097, extracellular 103, periplasm 103.
Reactions are grouped by the subsystem they have in other AGORA2 strains.

Subsystems (reactions, genes):
- Transport, periplasmatic: 197, 0
- Glycerophospholipid metabolism: 143, 31
- Exchange/demand reaction: 115, 104
- Fatty acid synthesis: 99, 6
- Nucleotide interconversion: 52, 27
- Cell wall biosynthesis: 35, 26
- Lipopolysaccharide biosynthesis: 31, 20
- Folate metabolism: 25, 21
- Arginine and proline metabolism: 24, 32
- Glycolysis/gluconeogenesis: 21, 20
- Ubiquinone and other terpenoid-quinone biosynthesis: 19, 8
- Pentose phosphate pathway: 19, 15
- Peptide metabolism: 18, 2
- Xenobiotics metabolism: 18, 9
- Valine, leucine, and isoleucine metabolism: 15, 8
- Citric acid cycle: 15, 15
- Glycine, serine, alanine, and threonine metabolism: 15, 16
- NAD metabolism: 15, 12
- Terpenoid backbone biosynthesis: 14, 9
- Lysine metabolism: 13, 17
- Tryptophan metabolism: 13, 22
- Methionine and cysteine metabolism: 13, 12
- Flavonoid, isoflavonoid, and polyphenol metabolism: 13, 8
- Vitamin B6 metabolism: 12, 13
- CoA synthesis: 11, 10
- Purine synthesis: 11, 6
- Miscellaneous: 11, 18
- Vitamin B2 metabolism: 11, 10
- Purine catabolism: 10, 11
- Vitamin B12 metabolism: 10, 1
- Aminosugar metabolism: 10, 12
- Alanine and aspartate metabolism: 10, 10
- Phenylalanine metabolism: 10, 12
- Fatty acid oxidation: 9, 5
- Pyrimidine synthesis: 9, 11
- Glutathione metabolism: 8, 5
- Pyruvate metabolism: 8, 14
- Biotin metabolism: 8, 8
- Heme synthesis: 8, 8
- Fructose and mannose metabolism: 8, 10
- Pyrimidine catabolism: 7, 6
- Glutamate metabolism: 7, 8
- Thiamine metabolism: 7, 12
- Tyrosine metabolism: 6, 6
- Propanoate metabolism: 6, 8
- Pentose and glucuronate interconversions: 6, 7
- Respiration: 6, 6
- Sulfur metabolism: 5, 7
- Urea cycle: 5, 7
- Nucleotide sugar metabolism: 4, 2
- Phenylpropanoid biosynthesis: 4, 2
- Galactose metabolism: 4, 8
- O-glycan degradation: 4, 1
- Unassigned: 4, 3
- Beta-alanine metabolism: 3, 4
- N-glycan degradation: 3, 3
- Bile acid metabolism: 3, 1
- Tetrahydrobiopterin metabolism: 3, 2
- Cholesterol metabolism: 3, 2
- Methane metabolism: 3, 2
- Inositol phosphate metabolism: 3, 4
- ROS detoxification: 3, 8
- Ascorbate and aldarate metabolism: 2, 3
- Zeatin biosynthesis: 2, 2
- Aminobenzoate degradation: 2, 2
- Nucleotide salvage pathway: 2, 3
- Atrazine degradation: 2, 2
- Oxidative phosphorylation: 2, 3
- Squalene and cholesterol synthesis: 2, 3
- tRNA Charging: 2, 3
- Glyoxylate and dicarboxylate metabolism: 2, 1
- Selenoamino acid metabolism: 2, 2
- Histidine metabolism: 2, 3
- Taurine and hypotaurine metabolism: 2, 4
- Limonene and pinene degradation: 2, 2
- Vitamin A metabolism: 2, 2
- Benzoate degradation: 1, 1
- Butanoate metabolism: 1, 2
- Carbon fixation pathways in prokaryotes: 1, 2
- Plant polysaccharide degradation: 1, 1
- Steroid metabolism: 1, 1
- Transport, extracellular: 1, 0
- C5-branched dibasic acid metabolism: 1, 2
- Drug metabolism: 1, 0
- Geraniol degradation: 1, 2
- Sphingolipid metabolism: 1, 1
- Histone phosphorylation: 1, 2
- Naphthalene degradation: 1, 1
- Cyanoamino acid metabolism: 1, 2
- Starch and sucrose metabolism: 1, 1
- Isoquinoline alkaloid biosynthesis: 1, 1
- Others: 1, 2
- Bile acid synthesis: 1, 1
- Reactions with no subsystem: 1, 0